Gut microbiome atlas model msp_0639, a genome-scale metabolic model of Faecalibacterium prausnitzii 6 (metagenomic species pangenome msp_0639): subsystems with one or two reactions
The model file names no subsystems; reactions are grouped by the subsystem or pathway that their identifiers have in BiGG, VMH, KEGG or MetaCyc, so a group may be only a fragment of its pathway.

(aminomethyl)phosphonate degradation
1. Pyrophosphate phosphohydrolase, EC 3.6.1.1
   H2O + PPi -> 2 Phosphate + 2 H+  (cytosol)

superoxide radicals degradation
1. Superoxide:superoxide oxidoreductase, EC 1.15.1.1
   2 O2- -> O2 + H2O2  (cytosol)

glucose and glucose-1-phosphate degradation
1. D-Glucose-1-phosphate phosphohydrolase, EC 3.1.3.10
   H2O + Glucose-1-phosphate -> Phosphate + D-Glucose + H+  (cytosol)

Synthesis and degradation of ketone bodies
1. (S)-3-Hydroxy-3-methylglutaryl-CoA acetoacetate-lyase, EC 4.1.3.4
   HMG-CoA <-> Acetyl-CoA + Acetoacetate  (cytosol)
2. Succinyl-CoA:3-oxo-acid CoA-transferase, EC 2.8.3.5
   Succinyl-CoA + Acetoacetate <-> Succinate + Acetoacetyl-CoA  (cytosol)

beta-Alanine metabolism
1. L-Aspartate 1-carboxy-lyase, EC 4.1.1.11, 4.1.1.15
   L-Aspartate + H+ -> CO2 + beta-Alanine  (cytosol)
2. (R)-Pantoate:beta-alanine ligase (AMP-forming), EC 6.3.2.1
   ATP + beta-Alanine + Pantoate -> PPi + AMP + PAN  (cytosol)

S-methyl-5-thio-alpha-D-ribose 1-phosphate degradation II
1. O-Acetyl-L-homoserine acetate-lyase (adding methanethiol), EC 2.5.1.49, 4.2.99.10
   MTTL + O-Acetyl-L-homoserine -> Acetate + L-Methionine + H+  (cytosol)

Ubiquinone and other terpenoid-quinone biosynthesis
1. L-Tyrosine:2-oxoglutarate aminotransferase, EC 2.6.1.1, 2.6.1.1, 2.6.1.9, 2.6.1.5, 2.6.1.57, 2.6.1.9
   2-Oxoglutarate + L-Tyrosine <-> L-Glutamate + p-hydroxyphenylpyruvate  (cytosol)

Carbon fixation in photosynthetic organisms
1. D-Fructose 6-phosphate:D-glyceraldehyde-3-phosphate glycolaldehyde, EC 2.2.1.1
   D-fructose-6-phosphate + Glyceraldehyde3-phosphate <-> D-Xylulose5-phosphate + D-Erythrose4-phosphate  (cytosol)
2. Sedoheptulose 1,7-bisphosphate D-glyceraldehyde-3-phosphate-lyase, EC 4.1.2.13
   Sedoheptulose 1,7-bisphosphate <-> Glycerone-phosphate + D-Erythrose4-phosphate  (cytosol)

Fatty acid elongation
1. Acetyl-CoA:acetyl-CoA C-acetyltransferase, EC 2.3.1.9, 2.3.1.16
   CoA + 3-Oxohexanoyl-CoA -> Acetyl-CoA + Butyryl-CoA  (cytosol)

Inositol phosphate metabolism
1. myo-Inositol 1-phosphate phosphahydrolase, EC 3.1.3.25
   H2O + Inositol 1-phosphate -> Phosphate + H+ + L-Inositol  (cytosol)
2. myo-Inositol 4-phosphate phosphahydrolase, EC 3.1.3.25
   H2O + Inositol 4-phosphate -> Phosphate + H+ + L-Inositol  (cytosol)

succinoglycan biosynthesis
1. UDP galactose:undecaprenyl-phosphate galactose phosphotransferase, EC 2.7.8.6
   UDP-galactose + Undecaprenylphosphate <-> UMP + alpha-D-Galactosyl-diphosphoundecaprenol  (cytosol)

L-idonate degradation
1. D-Gluconate:NAD+ 5-oxidoreductase, EC 1.1.1.69
   NADH + H+ + 5-Dehydrogluconate -> NAD + GLCN  (cytosol)
2. D-Gluconate:NADP+ 5-oxidoreductase, EC 1.1.1.69
   NADPH + H+ + 5-Dehydrogluconate -> NADP + GLCN  (cytosol)

sedoheptulose bisphosphate bypass
1. ATP:Sedoheptulose 7-phosphate 1-phosphotransferase, EC 2.7.1.11
   ATP + Sedoheptulose7-phosphate -> ADP + Sedoheptulose 1,7-bisphosphate  (cytosol)

L-lysine biosynthesis I
1. L-Aspartate-4-semialdehyde hydro-lyase (adding pyruvate and, EC 4.2.1.52
   Pyruvate + L-Aspartate4-semialdehyde -> 2 H2O + H+ + Dihydrodipicolinate  (cytosol)

Cyanoamino acid metabolism
1. amygdalin beta-glucosidase, EC 3.2.1.117
   H2O + (R)-Amygdalin -> D-Glucose + (R)-Prunasin  (cytosol)
2. (R)-Prunasin beta-D-glucohydrolase, EC 3.2.1.118
   H2O + (R)-Prunasin -> D-Glucose + Mandelonitrile  (cytosol)

methylglyoxal degradation VI
1. (R)-Propane-1,2-diol:NAD+ oxidoreductase, EC 1.1.1.77
   NADH + H+ + D-Lactaldehyde -> NAD + (R)-1,2-Propanediol  (cytosol)

superpathway of seleno-compound metabolism
1. O3-Acetyl-L-serine acetate-lyase (adding hydrogen sulfide), EC 2.5.1.47
   O-Acetyl-L-serine + Selenide <-> Acetate + H+ + Selenocysteine  (cytosol)

Caprolactam degradation
1. epsilon-Caprolactone lactonohydrolase, EC 3.1.1.17
   H2O + 2-Oxepanone -> H+ + 6-Hydroxyhexanoate  (cytosol)

Aminobenzoate degradation
1. mandelate racemase, EC 5.1.2.2
   (S)-Mandelate <-> (R)-Mandelate  (cytosol)
2. rxn07479, EC 1.1.2.-
   FMN + (S)-Mandelate -> FMNH2 + Benzoylformate  (cytosol)

4-hydroxymandelate degradation
1. (S)-4-Hydroxymandelate racemase, EC 5.1.2.2
   (S)-4-Hydroxymandelate <-> (R)-4-Hydroxymandelate  (cytosol)

enterobacterial common antigen biosynthesis
1. dTDP-4-amino-4,6-dideoxy-D-galactose:2-oxoglutarate aminotransferase, EC 2.6.1.59, 2.6.1.33
   2-Oxoglutarate + dTDP-4-amino-4,6-dideoxy-D-galactose -> L-Glutamate + dTDP-4-oxo-6-deoxy-D-glucose  (cytosol)

lactose degradation II
1. 3-Ketolactose galactohydrolase, EC 3.2.1.23
   H2O + 3-Ketolactose -> beta-D-Glucose + 3-Keto-beta-D-galactose  (cytosol)

Phenylpropanoid biosynthesis
1. beta-D-Glucosyl-2-coumarinate glucohydrolase, EC 3.2.1.21
   H2O + beta-D-Glucosyl-2-coumarinate -> D-Glucose + 2-Coumarinate  (cytosol)

Chlorocyclohexane and chlorobenzene degradation
1. Chloroacetic acid halidohydrolase, EC 3.8.1.2, 3.8.1.3
   H2O + Chloroacetic acid <-> H+ + Cl- + Glycolate  (cytosol)

Styrene degradation
1. rxn03798, EC 2.8.3.1
   Acetate + Lactoyl-CoA <-> Acetyl-CoA + L-Lactate  (cytosol)

acetyl-CoA fermentation to butanoate II
1. (S)-3-Hydroxybutanoyl-CoA:NADP+ oxidoreductase, EC 1.1.1.157
   NADPH + H+ + Acetoacetyl-CoA -> NADP + 3-Hydroxybutanoyl-CoA  (cytosol)

Butirosin and neomycin biosynthesis
1. FMNH2:NAD+ oxidoreductase, EC 1.5.1.29
   NADH + FMN + H+ -> NAD + FMNH2  (cytosol)
2. FMNH2:NADP+ oxidoreductase, EC 1.5.1.29
   NADPH + FMN + H+ -> NADP + FMNH2  (cytosol)

Biosynthesis of ansamycins
1. sedoheptulose-7-phosphate:D-glyceraldehyde-3-phosphate, EC 2.2.1.1
   ribose-5-phosphate + Aminofructose 6-phosphate -> Sedoheptulose7-phosphate + Iminoerythrose 4-phosphate  (cytosol)

Biosynthesis of vancomycin group antibiotics
1. rxn04482
   FMN + (S)-4-Hydroxymandelate -> FMNH2 + 4-Hydroxybenzoylformate  (cytosol)

Metabolism of xenobiotics by cytochrome P450
1. 1,2-Dihydronaphthalene-1,2-diol dehydrogenase, EC 1.3.1.20
   NADP + 1,2-Dihydronaphthalene-1,2-diol -> NADPH + H+ + 1,2-Naphthalenediol  (cytosol)

long-chain fatty acid activation
1. fatty-acid--CoA ligase (tetradecanoate), EC 6.2.1.3
   ATP + CoA + H+ + Myristic acid -> PPi + AMP + Myristoyl-CoA  (cytosol)

S-adenosyl-L-methionine cycle I
1. S-(5-deoxy-D-ribos-5-yl)-L-homocysteine homocysteine-lyase, EC 4.4.1.21
   S-Ribosylhomocysteine -> Homocysteine + 4-5-dihydroxy-2-3-pentanedione  (cytosol)

D-Arginine and D-ornithine metabolism
1. D-Ornithine:2-oxoglutarate aminotransferase, EC 2.6.1.21
   D-Ornithine + 2-Oxo acid <-> H+ + 2-Oxo-5-aminovalerate + D-Amino acid  (cytosol)
2. D-Arginine:2-oxoglutarate aminotransferase, EC 2.6.1.21
   D-Arginine + 2-Oxo acid <-> H+ + 2-Oxo-5-guanidinopentanoate + D-Amino acid  (cytosol)

Ether lipid metabolism
1. Acetyl-CoA:1-alkyl-sn-glycero-3-phosphate 2-O-acetyltransferase, EC 2.3.1.51
   Acyl-CoA + 1-Alkyl-sn-glycero-3-phosphate -> CoA + 2-Acyl-1-alkyl-sn-glycero-3-phosphate  (cytosol)

Lipopolysaccharide biosynthesis
1. (R)-3-Hydroxytetradecanoly-[acyl-carrier-protein]:UDP-N-acetyl-, EC 2.3.1.129
   UDP-N-acetylglucosamine + HMA -> UDP-3-O-(beta-hydroxymyristoyl)-N-acetylglucosamine + ACP  (cytosol)

Penicillin and cephalosporin biosynthesis
1. Penicillin hydrolase, EC 3.5.2.6
   H2O + Penam -> H+ + Penicilloic acid  (cytosol)

UREA CYCLE
1. rxn07456, EC 6.3.5.5
   2 ATP + NH3 + H2CO3 -> 2 ADP + Phosphate + H+ + Carbamoylphosphate  (cytosol)

vancomycin resistance I
1. D-Ala-D-Ala dipeptidase, EC 3.4.13.22, 3.4.17.14
   H2O + Ala-Ala <-> 2 D-Alanine  (cytosol)

Biosynthesis of unsaturated fatty acids
1. rxn07573, EC 1.1.1.-
   NADPH + H+ + 3-Oxostearoyl-CoA -> NADP + 3-Hydroxystearoyl-CoA  (cytosol)

superpathway of fatty acid biosynthesis II (plant)
1. enoyl-[acyl-carrier-protein] reductase (NADH) (n-C16:0), EC 1.3.1.9
   NADH + H+ + (2E)-Hexadecenoyl-[acp] -> NAD + Palmitoyl-ACP  (cytosol)

superpathway of branched chain amino acid biosynthesis
1. ketol-acid reductoisomerase (2-Acetolactate), EC 1.1.1.86
   NADPH + H+ + 2-Aceto-2-hydroxybutanoate -> NADP + 2,3-Dihydroxy-3-methylvalerate  (cytosol)

superpathway of phospholipid biosynthesis I (bacteria)
1. stearoyl-glycerol-3-phosphate O-acyltransferase, EC 2.3.1.15
   Glycerol-3-phosphate + strcoa -> CoA + 1-octadecanoyl-sn-glycerol 3-phosphate  (cytosol)

Flavone and flavonol biosynthesis
1. beta-D-glucuronoside glucuronosohydrolase, EC 3.2.1.31
   H2O + Luteolin 7-O-[beta-D-glucuronosyl-(1->2)-beta-D-glucuronide]-4'-O-beta-D- glucuronide -> Glucuronate + Luteolin 7-O-beta-D-diglucuronide  (cytosol)

pyrroloquinoline quinone biosynthesis
1. 6-(2-Amino-2-carboxyethyl)-7,8-dioxo-7,8-dihydroquinoline-2,4-, EC 1.3.3.11
   3 O2 + 6-(2-Amino-2-carboxyethyl)-7,8-dioxo-1,2,3,4,7,8-hexahydroquinoline- 2,4-dicarboxylate -> 2 H2O + 2 H2O2 + H+ + Pyrroloquinoline-quinone  (cytosol)

ketogluconate metabolism
1. 2-dehydro-L-idonate:NADP+ 5-oxidoreductase, EC 1.1.1.274
   NADP + L-Sorbosonate <-> NADPH + H+ + 2,5-diketo-D-gluconate  (cytosol)

Polyketide sugar unit biosynthesis
1. dTDP-4-oxo-2,6-dideoxy-D-glucose:NADP+ 3-oxidoreductase, EC 1.1.1.-
   NADPH + H+ + dTDP-3,4-dioxo-2,6-dideoxy-D-glucose <-> NADP + dTDP-4-oxo-2,6-dideoxy-D-glucose  (cytosol)

ATP biosynthesis
1. ATP synthase (four protons for one ATP) (periplasm), EC 3.6.3.14, 7.1.2.2
   ADP [cytosol] + Phosphate [cytosol] + 4 H+ [extracellularC] -> H2O [cytosol] + ATP [cytosol] + 3 H+ [cytosol]

L-leucine degradation I
1. 4-Methyl-2-oxopentanoate:NAD+ oxidoreductase, EC 1.2.1.25
   ADP + Phosphate + Isovaleryl-CoA -> ATP + CoA + Isovaleric acid  (cytosol)